# Degradation of aromatic compounds - Listeria seeligeri
KEGG pathway lsg01220
Organism: Listeria seeligeri (Prokaryotes > Bacteria > Bacilli > Listeria)
The steps and any description are KEGG's general ones. This genome's genes are matched to them by orthology.
Class: Pathway map

Microorganisms are known to be capable of degrading diverse chemical substances including man-made chemicals in the environment that are mostly aromatic compounds. This diagram illustrates combination patterns of reaction modules for biodegradation of aromatic compounds, consisting of three main types of ring dihydroxylation modules, followed by meta- or ortho-cleavage modules, together with an optional preprocessing module for converting methyl group to carboxyl group on the aromatic ring.

## Reactions
  Catechol => 2-Hydroxymuconate semialdehyde. Catechol + Oxygen <=> 2-Hydroxymuconate semialdehyde (R00816, EC 1.13.11.2). Catalysed by catechol 2,3-dioxygenase: lse_0562.
  2-Hydroxymuconate <=> gamma-Oxalocrotonate (R03966, EC 5.3.2.6). Catalysed by 4-oxalocrotonate tautomerase: lse_2471.
  Acetaldehyde => Acetyl-CoA. Acetaldehyde + CoA + NAD+ <=> Acetyl-CoA + NADH + H+ (R00228, EC 1.2.1.10). Catalysed by acetaldehyde dehydrogenase / alcohol dehydrogenase: lse_1555.
  4-Methylcatechol => 2-Hydroxy-5-methyl-cis,cis-muconic semialdehyde. 4-Methylcatechol + Oxygen <=> 2-Hydroxy-5-methyl-cis,cis-muconic semialdehyde (R05295, EC 1.13.11.2). Catalysed by catechol 2,3-dioxygenase: lse_0562.
  2-Hydroxy-5-methyl-cis,cis-muconate <=> 2-Oxo-5-methyl-cis-muconate (R05389, EC 5.3.2.6). Catalysed by 4-oxalocrotonate tautomerase: lse_2471.
  2-Carboxy-2,5-dihydro-5-oxofuran-2-acetate => 2-Oxo-2,3-dihydrofuran-5-acetate. 2-Carboxy-2,5-dihydro-5-oxofuran-2-acetate <=> 2-Oxo-2,3-dihydrofuran-5-acetate + CO2 (R03470, EC 4.1.1.44). Catalysed by 4-carboxymuconolactone decarboxylase: lse_1757, lse_2451.
  2,3-Dihydroxytoluene => 2-Hydroxy-6-keto-2,4-heptadienoate. 2,3-Dihydroxytoluene + Oxygen <=> 2-Hydroxy-6-keto-2,4-heptadienoate (R04089, EC 1.13.11.2). Catalysed by catechol 2,3-dioxygenase: lse_0562.
  3-Vinylcatechol => 2-Hydroxy-6-oxoocta-2,4,7-trienoate. 3-Vinylcatechol + Oxygen <=> 2-Hydroxy-6-oxoocta-2,4,7-trienoate (R05404, EC 1.13.11.2). Catalysed by catechol 2,3-dioxygenase: lse_0562.
  1-Hydroxymethylnaphthalene => 1-Naphthaldehyde. 1-Hydroxymethylnaphthalene + NAD+ <=> 1-Naphthaldehyde + NADH + H+ (R06917, EC 1.1.1.1). Catalysed by acetaldehyde dehydrogenase / alcohol dehydrogenase: lse_1555.
  (2-Naphthyl)methanol => 2-Naphthaldehyde. (2-Naphthyl)methanol + NAD+ <=> 2-Naphthaldehyde + NADH + H+ (R06927, EC 1.1.1.1). Catalysed by acetaldehyde dehydrogenase / alcohol dehydrogenase: lse_1555.
